Coenzyme A Biosynthesis in an organism or community that the file does not name
Subsystem of 2015_08_06_model (marichards/methanococcus), a genome-scale metabolic model of an organism or community that the file does not name. It holds 9 reactions and 7 genes.

1. L-Aspartate 1-carboxy-lyase (rxn00346_c0), EC 4.1.1.11, 4.1.1.15
   H + L-Aspartate → CO2 + beta-Alanine  (cytosol)

2. (R)-Pantoate:beta-alanine ligase (AMP-forming) (rxn01791_c0), EC 6.3.2.1
   ATP + Pantoate + beta-Alanine → PPi + AMP + PAN  (cytosol)
   Genes: mmp0087

3. ATP:pantothenate 4'-phosphotransferase (rxn12510_c0), EC 2.7.1.33
   ATP + PAN ⇌ ADP + 4-phosphopantothenate  (cytosol)
   Genes: mmp0398

4. phosphopantothenate-cysteine ligase (rxn09177_c0), EC 6.3.2.5
   CTP + L-Cysteine + 4-phosphopantothenate → CMP + PPi + R-4'-Phosphopantothenoyl-L-cysteine  (cytosol)
   Genes: mmp0204 or mmp1606

5. N-[(R)-4'-Phosphopantothenoyl]-L-cysteine carboxy-lyase (rxn02341_c0), EC 4.1.1.36
   H + R-4'-Phosphopantothenoyl-L-cysteine → CO2 + Phosphopantetheine  (cytosol)
   Genes: (mmp0204 or mmp1606) and (mmp0204 or mmp1606)

6. ATP:pantetheine-4'-phosphate adenylyltransferase (rxn02175_c0), EC 2.7.7.3
   ATP + Phosphopantetheine ⇌ PPi + Dephospho-CoA  (cytosol)
   Genes: mmp1093

7. ATP:dephospho-CoA 3'-phosphotransferase (rxn00100_c0), EC 2.7.1.24
   ATP + Dephospho-CoA → CoA + ADP  (cytosol)
   Genes: mmp1071 or mmp1282

8. (R)-4'-Phosphopantothenate:L-cysteine ligase (rxn12512_c0), EC 6.3.2.5
   ATP + L-Cysteine + 4-phosphopantothenate → PPi + R-4'-Phosphopantothenoyl-L-cysteine + AMP  (cytosol)
   Genes: mmp0204 or mmp1606

9. 5,10-Methylenetetrahydromethanopterin 3-Methyl-2-oxobutanoate methyltransferase (H4MPT3M2Om)
   H2O + 3-Methyl-2-oxobutanoate + 5_10-Methylenetetrahydromethanopterin ⇌ H4MPT + 2-Dehydropantoate  (cytosol)

Genes: mmp1071, mmp1282, mmp0204, mmp1606, mmp0398, mmp1093, mmp0087